Quorum sensing - Helicobacter pylori SNT49
KEGG pathway hen02024
Organism: Helicobacter pylori SNT49 (Prokaryotes > Bacteria > Campylobacterota > Helicobacter)
Projected from a reference pathway through KEGG orthologs, so not all of it need apply to this organism.
Class: Cellular Processes > Cellular community - prokaryotes

[Interactions and regulation (reference wiring, genes placed by orthology)]
HPSNT_00700 [luxS] is linked to R-THMF (relation type not given).

[Genes]
HPSNT_00700: S-ribosylhomocysteinase [K07173; EC 4.4.1.21]
HPSNT_06445: anthranilate synthase component I [K01657; EC 4.1.3.27]
HPSNT_06440: anthranilate synthase component II [K01658; EC 4.1.3.27]
HPSNT_00825: phospho-2-dehydro-3-deoxyheptonate aldolase [K01626; EC 2.5.1.54]
ribA (HPSNT_04140): GTP cyclohydrolase II [K01497; EC 3.5.4.25]
HPSNT_07465: riboflavin biosynthesis protein (ribG) [K11752; EC 3.5.4.26, 1.1.1.193]
HPSNT_07165: membrane protein insertase [K03217]
secE (HPSNT_06020): preprotein translocase subunit SecE [K03073]
secG (HPSNT_06305): preprotein translocase subunit SecG [K03075]
secY (HPSNT_06530): preprotein translocase subunit SecY [K03076]
yajC (HPSNT_07785): preprotein translocase subunit YajC [K03210]
HPSNT_04055: preprotein translocase subunit SecA [K03070; EC 7.4.2.8]
HPSNT_03950: signal recognition particle-docking protein FtsY [K03110]
HPSNT_05745: signal recognition particle protein [K03106; EC 3.6.5.4]
